Carotenoid biosynthesis in Pseudomonas rhizosphaerae
Subsystem of KBase model GCF_000761155.1, a genome-scale metabolic model of Pseudomonas rhizosphaerae. It holds 3 reactions and 1 gene.
The model file names no subsystems; reactions are grouped by the subsystem or pathway that their identifiers have in BiGG, VMH, KEGG or MetaCyc, so a group may be only a fragment of its pathway.

1. Geranylgeranyl-diphosphate:geranylgeranyl-diphosphate geranylgeranyltransferase, EC 2.5.1.32, 2.5.1.99
   2 Geranylgeranyl diphosphate -> PPi + H+ + Prephytoene diphosphate  (cytosol)
   Genes: LT40_RS12415
   KEGG R02065

2. prephytoene diphosphate:geranylgeranyl-diphosphate geranylgeranyltransferase, EC 2.5.1.32
   Prephytoene diphosphate -> PPi + H+ + 15-cis-Phytoene  (cytosol)
   Genes: LT40_RS12415
   KEGG R04218

3. prephytoene diphosphate:geranylgeranyl-diphosphate geranylgeranyltransferase, EC 2.5.1.32
   Prephytoene diphosphate -> PPi + H+ + Phytoene  (cytosol)
   Genes: LT40_RS12415
   KEGG R07270